Gut microbiome atlas model msp_0461: Reactions with no subsystem (part 1 of 3)
Organism: Clostridiales bacterium CIM:MAG 701 (metagenomic species pangenome msp_0461)
474 reactions.

- NADH + H+ + CoA-disulfide → NAD + 2 CoA in the cytosol. CoA:NAD+ oxidoreductase (EC 1.8.1.14), no gene assigned.
- Phosphate + PPi → H2O + Triphosphate in the cytosol. Triphosphate phosphohydrolase (EC 3.6.1.25, 3.6.1.1), no gene assigned.
- ADP + H+ + Triphosphate → ATP + PPi in the cytosol. ATP:polyphosphate phosphotransferase (EC 2.7.4.1), no gene assigned.
- AMP + H+ + Triphosphate ⇌ ADP + PPi in the cytosol. adenylate kinase (Inorganic triphosphate) (EC 2.7.4.3), no gene assigned.
- H2O + Adenosine 3-5-bisphosphate → Phosphate + AMP + H+ in the cytosol. Adenosine 3',5'-bisphosphate 3'(2')-phosphohydrolase (EC 3.1.3.7), no gene assigned.
- NH3 + S-Inosyl-L-homocysteine → H2O + S-Adenosyl-homocysteine + H+ in the cytosol. S-Adenosyl-L-homocysteine aminohydrolase (EC 3.5.4.28), no gene assigned.
- 2 S-Adenosyl-L-methionine + UroporphyrinogenIII ⇌ 2 S-Adenosyl-homocysteine + 4 H+ + Sirohydrochlorin in the cytosol. uroporphyrinogen methyltransferase (EC 2.1.1.107), no gene assigned.
- Fe2+ + Sirohydrochlorin ⇌ 2 H+ + Siroheme in the cytosol. sirohydrochlorin ferrochelatase, no gene assigned.
- 54.613 H2O + 59.98 ATP + 0.001787 NAD + 4.5e-05 NADH + 0.000335 NADPH + 0.000112 NADP + 0.000168 CoA + 0.01128 NH3 + 0.000223 FAD + 0.000223 Pyridoxal phosphate + 0.000223 S-Adenosyl-L-methionine + 0.000279 Acetyl-CoA + 0.2557 L-Glutamate + 0.000223 Heme + 0.003008 Mn2+ + 0.5953 Glycine + 0.003008 Zn2+ + 0.4991 L-Alanine + 0.2091 GTP + 0.3334 L-Lysine + 0.2342 L-Aspartate + 0.000223 GSH + 0.00376 Sulfate + 0.2874 L-Arginine + 0.1298 CTP + 0.2557 L-Glutamine + 0.2097 L-Serine + 0.000223 TPP + 0.003008 Cu2+ + 0.1493 L-Methionine + 0.1401 UTP + 0.004512 Ca2+ + 0.05523 L-Tryptophan + 0.18 L-Phenylalanine + 0.134 L-Tyrosine + 3.1e-05 Malonyl-CoA + 9.8e-05 Succinyl-CoA + 0.08899 L-Cysteine + 0.000223 Tetrahydrofolate + 0.004512 Cl- + 0.4378 L-Leucine + 0.02481 dATP + 0.03327 Putrescine + 0.0921 L-Histidine + 0.000223 5-10-Methylenetetrahydrofolate + 0.2148 L-Proline + 0.2342 L-Asparagine + 0.003008 Co2+ + 0.4119 L-Valine + 0.2465 L-Threonine + 0.000223 10-Formyltetrahydrofolate + 0.000223 Chorismate + 0.000223 Riboflavin + 0.02561 dGTP + 0.007519 Mg + 0.006744 Spermidine + 0.2823 L-Isoleucine + 0.000223 5-Methyltetrahydrofolate + 0.02561 dCTP + 0.02481 TTP + 0.000223 Siroheme + 5.5e-05 Bactoprenyl diphosphate + 0.006767 Fe2+ + 0.006767 fe3 + 0.001345 two linked disacharide tripeptide murein units (uncrosslinked, middle of chain) + 0.000605 two disacharide linked murein units, tripeptide crosslinked tetrapeptide (A2pm->D-ala) (middle of chain) + 0.005381 two linked disacharide tetrapeptide murein units (uncrosslinked, middle of chain) + 0.005448 two disacharide linked murein units, tetrapeptide corsslinked tetrapeptide (A2pm->D-ala) (middle of chain) + 0.000673 three disacharide linked murein units (tetrapeptide crosslinked tetrapeptide (A2pm->D-ala) & tetrapeptide corsslinked tetrapeptide (A2pm->D-ala)) (middle of chain) → 59.81 ADP + 58.8062 Phosphate + 0.7498 PPi + 59.81 H+ + Biomass in the cytosol. Biomass_Bacteria, no gene assigned.
- CoA + 2-Amino-acetoacetate → Acetyl-CoA + Glycine in the cytosol. Acetyl-CoA:glycine C-acetyltransferase (EC 2.3.1.29), no gene assigned.
- Acetyl-CoA + Maltose → CoA + Acetyl-maltose in the cytosol. Acetyl-CoA:maltose O-acetyltransferase (EC 2.3.1.79), no gene assigned.
- CoA + 2-Oxoglutarate + H+ + dTDP-4-acetamido-4,6-dideoxy-D-glucose ⇌ Acetyl-CoA + L-Glutamate + dTDP-4-oxo-6-deoxy-D-glucose in the cytosol. dTDP-4-acetamido-4,6-dideoxy-D-glucose:2-oxoglutarate (EC 2.6.1.33), no gene assigned.
- Acetyl-CoA + Chloramphenicol → CoA + Chloramphenicol 3-acetate in the cytosol. Acetyl-CoA:chloramphenicol O3-acetyltransferase (EC 2.3.1.28), no gene assigned.
- Acetyl-CoA + Glutaconic acid ⇌ Acetate + Glutaconyl-1-CoA in the cytosol. (E)-Glutaconate CoA-transferase (EC 2.8.3.12), no gene assigned.
- Acetyl-CoA + beta-D-Galactoside → CoA + 6-Acetyl-beta-D-galactoside in the cytosol. Acyl-CoA:beta-D-galactoside 6-acetyltransferase (EC 2.3.1.18), no gene assigned.
- Acetyl-CoA + 2-Deoxystreptamine antibiotic → CoA + N3'-Acetyl-2-deoxystreptamine antibiotic in the cytosol. Acetyl-CoA:2-deoxystreptamine-antibiotic N3'-acetyltransferase (EC 2.3.1.81), no gene assigned.
- Acetyl-CoA + D-Glucose → CoA + 6-Acetyl-D-glucose in the cytosol. D-glucose O-acetyltransferase (EC 2.3.1.79), no gene assigned.
- Acetyl-CoA + Spermidine → CoA + H+ + N8-Acetylspermidine in the cytosol. Spermidine acetyltransferase (N8) (EC 2.3.1.57), no gene assigned.
- 2 Acetyl-CoA + Spermine → 2 CoA + 2 H+ + N1,N12-Diacetylspermine in the cytosol. Spermidine acetyltransferase (spermine) (EC 2.3.1.57), no gene assigned.
- Acetyl-CoA + Histone-L-lysine → CoA + Acetylhistone in the cytosol. Acetyl-CoA:histone acetyltransferase (EC 2.3.1.48), no gene assigned.
- Acetyl-CoA + Phosphinothricin ⇌ CoA + N-Acetylphinothricin in the cytosol. acetyl-CoA:phosphinothricin N-acetyltransferase (EC 2.3.1.183), no gene assigned.
- ATP + L-Glutamate + 10-Formyltetrahydrofolate → ADP + Phosphate + H+ + 10-Formyl-THF-L-glutamate in the cytosol. 10-Formyltetrahydrofolate:L-glutamate ligase (ADP-forming) (EC 6.3.2.12, 6.3.2.17), no gene assigned.
- ATP + L-Glutamate + 10-Formyl-THF-L-glutamate → ADP + Phosphate + H+ + 10-Formyl-THF-polyglutamate in the cytosol. 10-Formyltetrahydrofolyl L-glutamate:L-glutamate gamma-ligase (EC 6.3.2.17), no gene assigned.
- 2-Oxoglutarate + 4-Hydroxy-L-glutamate ⇌ L-Glutamate + 4-Hydroxy-2-oxoglutarate in the cytosol. 4-Hydroxy-L-glutamate:2-oxoglutarate aminotransferase (EC 2.6.1.23, 2.6.1.1), no gene assigned.
- H2O + Glycodeoxycholate ⇌ Glycine + Deoxycholate in the cytosol. Glycodeoxycholate amidohydrolase (EC 3.5.1.24), no gene assigned.
- H2O + Taurodeoxycholate ⇌ Taurine + Deoxycholate in the cytosol. Taurodeoxycholate amidohydrolase (EC 3.5.1.24), no gene assigned.
- NAD + D-mannitol-1-phosphate ⇌ NADH + H+ + D-fructose-6-phosphate in the cytosol. D-Mannitol-1-phosphate:NAD+ 5-oxidoreductase (EC 1.1.1.17), no gene assigned.
- PPi + D-fructose-6-phosphate → Phosphate + H+ + D-fructose-1,6-bisphosphate in the cytosol. Pyrophosphate:D-fructose-6-phosphate 1-phosphotransferase (EC 2.7.1.90), no gene assigned.
- CTP + D-fructose-6-phosphate → CDP + D-fructose-1,6-bisphosphate in the cytosol. CTP:D-fructose-6-phosphate 1-phosphotransferase (EC 2.7.1.11), no gene assigned.
- Phosphoenolpyruvate + CDP → Pyruvate + CTP in the cytosol. CTP:pyruvate O2-phosphotransferase (EC 2.7.1.40), no gene assigned.
- H2O + Cystathionine ⇌ NH3 + Pyruvate + Homocysteine in the cytosol. Cystathionine L-homocysteine-lyase (deaminating) (EC 4.4.1.8), no gene assigned.
- TPP + ALCTT ⇌ Pyruvate + 2-Hydroxyethyl-ThPP in the cytosol. 2-Acetolactate pyruvate-lyase (carboxylating) (EC 2.2.1.6), no gene assigned.
- CoA + Pyruvate + Oxidizedferredoxin → CO2 + Acetyl-CoA + H+ + Reducedferredoxin in the cytosol. rxn05938 (EC 1.2.7.1), no gene assigned.
- NADP + H+ + Reducedferredoxin ⇌ NADPH + Oxidizedferredoxin in the cytosol. Ferredoxin:NADP+ oxidoreductase (EC 1.18.1.2), no gene assigned.
- 2 Oxidizedferredoxin + H2 → 2 H+ + 2 Reducedferredoxin in the cytosol. Reduced ferredoxin:H+ oxidoreductase (EC 1.12.7.2), no gene assigned.
- CO2 + H+ + Succinyl-CoA + Reducedferredoxin ⇌ CoA + 2-Oxoglutarate + Oxidizedferredoxin in the cytosol. 2-oxoglutarate synthase (rev) (EC 1.2.7.3), no gene assigned.
- NADH + 2-Oxoglutarate + H+ → NAD + 2-Hydroxyglutarate in the cytosol. rxn11732 (EC 1.1.1.95), no gene assigned.
- CoA + 2-Oxobutyrate + Oxidizedferredoxin ⇌ CO2 + H+ + Propionyl-CoA + Reducedferredoxin in the cytosol. 2-oxobutanoate:ferredoxin 2-oxidoreductase (CoA-propionylating) (EC 1.2.7.1, 1.2.7.2), no gene assigned.
- CO2 + H+ + S-2-(Indol-3-yl)acetyl-CoA + Reducedferredoxin → CoA + Indolepyruvate + Oxidizedferredoxin in the cytosol. 3-(indol-3-yl)pyruvate:ferredoxin oxidoreductase (EC 1.2.7.8), no gene assigned.
- NADH + Oxidizedferredoxin → NAD + H+ + Reducedferredoxin in the cytosol. Ferredoxin:NAD oxidoreductase (EC 1.18.1.3), no gene assigned.
- Pyruvate + H+ + Protein N-pros-phosphohistidine → Phosphoenolpyruvate + Protein histidine in the cytosol. Phosphoenolpyruvate:protein-L-histidine N-pros-phosphotransferase (EC 2.7.3.9), no gene assigned.
- UDP + Phosphoenolpyruvate → Pyruvate + UTP in the cytosol. UTP:pyruvate O2-phosphotransferase (EC 2.7.1.40), no gene assigned.
- CoA + Pyruvate + FMN + H+ → CO2 + Acetyl-CoA + FMNH2 in the cytosol. PDH2 (EC 1.2.7.1), no gene assigned.
- 5-10-Methylenetetrahydrofolate + dUMP + FMNH2 ⇌ FMN + Tetrahydrofolate + dTMP in the cytosol. TMDSf (EC 2.1.1.45), no gene assigned.
- NAD + Tetrahydrofolate → NADH + 3 H+ + Folate in the cytosol. 5,6,7,8-Tetrahydrofolate:NAD+ oxidoreductase (EC 1.5.1.3), no gene assigned.
- NADP + Tetrahydrofolate → NADPH + 3 H+ + Folate in the cytosol. 5,6,7,8-Tetrahydrofolate:NADP+ oxidoreductase (EC 1.5.1.3), no gene assigned.
- 4-oxalcitromalate ⇌ Pyruvate + Oxaloacetate in the cytosol. 4-oxalcitromalate aldolase (EC 4.1.3.17), no gene assigned.
- H2O + Pyruvate + Glyceraldehyde3-phosphate → Phosphate + CO2 + 1-Deoxy-D-xylulose in the cytosol. Hypothetical enzyme, no gene assigned.
- L-Tyrosine + L-Cysteine + 1-Deoxy-D-xylulose → H2O + CO2 + NH3 + Pyruvate + 2 H+ + 4-Methyl-5--2-hydroxyethyl-thiazole + 4-Hydroxy-benzylalcohol in the cytosol. thiazole synthesis from xylulose, no gene assigned.
- Pyruvate + dCTP ⇌ Phosphoenolpyruvate + dCDP in the cytosol. rxn90004 (EC 2.7.1.40), no gene assigned.
- Phosphoenolpyruvate + IDP → Pyruvate + ITP in the cytosol. ITP:pyruvate O2-phosphotransferase (EC 2.7.1.40), no gene assigned.
- Pyruvate + TTP ⇌ Phosphoenolpyruvate + dTDP in the cytosol. rxn90005 (EC 2.7.1.40), no gene assigned.
- D-Glucose + ITP → D-glucose-6-phosphate + IDP in the cytosol. ITP:D-hexose 6-phosphotransferase (EC 2.7.1.1), no gene assigned.
- D-glucose-6-phosphate ⇌ D-fructose-6-phosphate in the cytosol. D-Glucose-6-phosphate ketol-isomerase (EC 5.3.1.9), no gene assigned.
- UTP + D-fructose-6-phosphate → UDP + D-fructose-1,6-bisphosphate in the cytosol. UTP:D-fructose-6-phosphate 1-phosphotransferase (EC 2.7.1.11), no gene assigned.
- ITP + D-fructose-6-phosphate → IDP + D-fructose-1,6-bisphosphate in the cytosol. ITP:D-fructose-6-phosphate 1-phosphotransferase (EC 2.7.1.11), no gene assigned.
- ITP + D-Hexose ⇌ IDP + D-Hexose 6-phosphate in the cytosol. ITP:D-hexose 6-phosphotransferase (EC 2.7.1.1), no gene assigned.
- AMP + ITP ⇌ ADP + IDP in the cytosol. adentylate kinase (ITP) (EC 2.7.4.3), no gene assigned.
- ITP + D-Fructose → D-fructose-6-phosphate + IDP in the cytosol. ITP:D-hexose 6-phosphotransferase (EC 2.7.1.1), no gene assigned.
- ITP + D-Mannose → IDP + D-mannose-6-phosphate in the cytosol. ITP:D-hexose 6-phosphotransferase (EC 2.7.1.1), no gene assigned.
- ITP + Sedoheptulose7-phosphate → IDP + Sedoheptulose 1,7-bisphosphate in the cytosol. ITP:Sedoheptulose 7-phosphate 1-phosphotransferase (EC 2.7.1.11), no gene assigned.
- ITP + GLUM → IDP + D-Glucosamine phosphate in the cytosol. ITP:D-hexose 6-phosphotransferase (EC 2.7.1.1), no gene assigned.
- ITP + Sorbitol → IDP + Sorbitol 6-phosphate in the cytosol. ITP:D-hexose 6-phosphotransferase (EC 2.7.1.1), no gene assigned.
- NAD + 4-Hydroxy-benzylalcohol ⇌ NADH + H+ + p-Hydroxybenzaldehyde in the cytosol. 4-hydroxy-benzyl-alcohol dehydrogenase, no gene assigned.
- UTP + Sedoheptulose7-phosphate → UDP + Sedoheptulose 1,7-bisphosphate in the cytosol. UTP:Sedoheptulose 7-phosphate 1-phosphotransferase (EC 2.7.1.11), no gene assigned.
- UTP + N-Acetyl-D-glucosamine1-phosphate ⇌ PPi + UDP-N-acetyl-D-galactosamine in the cytosol. UDP-N-acetylglucosamine diphosphorylase (EC 2.7.7.23), no gene assigned.
- H2O + UDP-N-acetyl-D-galactosamine → UMP + N-Acetyl-D-galactosamine 1-phosphate in the cytosol. UDP-N-acetyl-D-galactosamine pyrophosphohydrolase (periplasm) (EC 3.6.1.45), no gene assigned.
- Undecaprenylphosphate + UDP-N-acetylmuramoyl-L-alanyl-D-glutamyl-L-lysyl-D-alanyl-D-alanine ⇌ UMP + N-acetylmuramoyl-L-alanyl-D-glutamyl-L-lysyl-D-alanyl-D-alanine-diphosphoundecaprenol in the cytosol. UDPMurAc(oyl-L-Ala-D-gamma-Glu-L-Lys-D-Ala-D-Ala):undecaprenyl- (EC 2.7.8.13), no gene assigned.
- UDP-N-acetylglucosamine + N-acetylmuramoyl-L-alanyl-D-glutamyl-L-lysyl-D-alanyl-D-alanine-diphosphoundecaprenol ⇌ UDP + Undecaprenyl-diphospho-N-acetylmuramoyl-(N-acetylglucosamine)-L-alanyl-D-glutamyl-L-lysyl-D-alanyl-D-alanine in the cytosol. UDP-N-acetylglucosamine-N-acetylmuramyl-(pentapeptide)pyrophosphoryl-undecaprenol N-acetylglucosamine transferase (EC 2.4.1.227), no gene assigned.
- ATP + NH3 + Undecaprenyl-diphospho-N-acetylmuramoyl-(N-acetylglucosamine)-L-alanyl-D-glutamyl-L-lysyl-D-alanyl-D-alanine → ADP + Phosphate + H+ + Undecaprenyl-diphospho-N-acetylmuramoyl-(N-acetylglucosamine)-L-alanyl-D-glutaminyl-L-lysyl-D-alanyl-D-alanine in the cytosol. Undecaprenyl-diphospho-N-acetylmuramoyl-(N-acetylglucosamine)- (EC 6.3.1.2), no gene assigned.
- 2-Oxobutyrate + 2-Hydroxyethyl-ThPP → TPP + 2-Aceto-2-hydroxybutanoate in the cytosol. (S)-2-Aceto-2-hydroxybutanoate pyruvate-lyase (carboxylating) (EC 2.2.1.6), no gene assigned.
- TPP + D-Xylulose5-phosphate ⇌ Glyceraldehyde3-phosphate + 2-(1,2-Dihydroxyethyl)-TPP in the cytosol. D-xylulose-5-phosphate:thiamin diphosphate (EC 2.2.1.1, 2.2.1.3), no gene assigned.
- TPP + Sedoheptulose7-phosphate ⇌ ribose-5-phosphate + 2-(1,2-Dihydroxyethyl)-TPP in the cytosol. D-Sedoheptulose-7-phosphate:thiamin diphosphate (EC 2.2.1.1), no gene assigned.
- CTP + Sedoheptulose7-phosphate → CDP + Sedoheptulose 1,7-bisphosphate in the cytosol. CTP:Sedoheptulose 7-phosphate 1-phosphotransferase (EC 2.7.1.11), no gene assigned.
- CTP + 1,2-didodecanoyl-sn-glycerol 3-phosphate ⇌ PPi + CDP-1,2-didodecanoylglycerol in the cytosol. CDP-diacylglycerol synthetase (n-C12:0) (EC 2.7.7.41), no gene assigned.
- Glycerol-3-phosphate + CDP-1,2-didodecanoylglycerol ⇌ CMP + Phosphatidylglycerophosphate didodecanoyl in the cytosol. Phosphatidylglycerol synthase (n-C12:0) (EC 2.7.8.5), no gene assigned.
- H2O + Phosphatidylglycerophosphate didodecanoyl → Phosphate + H+ + Phosphatidylglycerol didodecanoyl in the cytosol. phosphatidylglycerol phosphate phosphatase (n-C14:0) (EC 3.1.3.27), no gene assigned.
- CTP + 1,2-ditetradecanoyl-sn-glycerol 3-phosphate ⇌ PPi + CDP-1,2-ditetradecanoylglycerol in the cytosol. CDP-diacylglycerol synthetase (n-C14:0) (EC 2.7.7.41), no gene assigned.
- Glycerol-3-phosphate + CDP-1,2-ditetradecanoylglycerol ⇌ CMP + Phosphatidylglycerophosphate ditetradecanoyl in the cytosol. Phosphatidylglycerol synthase (n-C14:0) (EC 2.7.8.5), no gene assigned.
- H2O + Phosphatidylglycerophosphate ditetradecanoyl → Phosphate + H+ + Phosphatidylglycerol ditetradecanoyl in the cytosol. phosphatidylglycerol phosphate phosphatase (n-C14:0) (EC 3.1.3.27), no gene assigned.
- CTP + 1,2-ditetradec-7-enoyl-sn-glycerol 3-phosphate ⇌ PPi + CDP-1,2-ditetradec-7-enoylglycerol in the cytosol. CDP-diacylglycerol synthetase (n-C14:1) (EC 2.7.7.41), no gene assigned.
- Glycerol-3-phosphate + CDP-1,2-ditetradec-7-enoylglycerol ⇌ CMP + Phosphatidylglycerophosphate ditetradec-7-enoyl in the cytosol. Phosphatidylglycerol synthase (n-C14:1) (EC 2.7.8.5), no gene assigned.
- H2O + Phosphatidylglycerophosphate ditetradec-7-enoyl → Phosphate + H+ + Phosphatidylglycerol ditetradec-7-enoyl in the cytosol. phosphatidylglycerol phosphate phosphatase (n-C14:1) (EC 3.1.3.27), no gene assigned.
- CTP + 1,2-dihexadecanoyl-sn-glycerol 3-phosphate ⇌ PPi + CDP-1,2-dihexadecanoylglycerol in the cytosol. CDP-diacylglycerol synthetase (n-C16:0) (EC 2.7.7.41), no gene assigned.
- Glycerol-3-phosphate + CDP-1,2-dihexadecanoylglycerol → CMP + Phosphatidylglycerophosphate dihexadecanoyl in the cytosol. Phosphatidylglycerol synthase (n-C16:0) (EC 2.7.8.5), no gene assigned.
- H2O + Phosphatidylglycerophosphate dihexadecanoyl → Phosphate + H+ + Phosphatidylglycerol dihexadecanoyl in the cytosol. phosphatidylglycerol phosphate phosphatase (n-C16:0) (EC 3.1.3.27), no gene assigned.
- CTP + 1,2-dihexadec-9-enoyl-sn-glycerol 3-phosphate ⇌ PPi + CDP-1,2-dihexadec-9-enoylglycerol in the cytosol. CDP-diacylglycerol synthetase (n-C16:1) (EC 2.7.7.41), no gene assigned.
- Glycerol-3-phosphate + CDP-1,2-dihexadec-9-enoylglycerol ⇌ CMP + Phosphatidylglycerophosphate dihexadec-9-enoyl in the cytosol. Phosphatidylglycerol synthase (n-C16:1) (EC 2.7.8.5), no gene assigned.
- H2O + Phosphatidylglycerophosphate dihexadec-9-enoyl → Phosphate + H+ + Phosphatidylglycerol dihexadec-9-enoyl in the cytosol. phosphatidylglycerol phosphate phosphatase (n-C16:1) (EC 3.1.3.27), no gene assigned.
- 2 S-Adenosyl-L-methionine + Phosphatidylglycerol dihexadec-9-enoyl → 2 S-Adenosyl-homocysteine + 2 H+ + cyclopropane phosphatidylglycerol dihexadec-9,10-cyclo-anoyl in the cytosol. cyclopropane fatty acid synthase (Phosphatidylglycerol, n-C16:0) (EC 2.1.1.79), no gene assigned.
- CTP + 1,2-dioctadecanoyl-sn-glycerol 3-phosphate ⇌ PPi + CDP-1,2-dioctadecanoylglycerol in the cytosol. CDP-diacylglycerol synthetase (n-C18:0) (EC 2.7.7.41), no gene assigned.
- Glycerol-3-phosphate + CDP-1,2-dioctadecanoylglycerol ⇌ CMP + Phosphatidylglycerophosphate dioctadecanoyl in the cytosol. Phosphatidylglycerol synthase (n-C18:0) (EC 2.7.8.5), no gene assigned.
- H2O + Phosphatidylglycerophosphate dioctadecanoyl → Phosphate + H+ + Phosphatidylglycerol dioctadecanoyl in the cytosol. phosphatidylglycerol phosphate phosphatase (n-C18:0) (EC 3.1.3.27), no gene assigned.
- CTP + 1,2-dioctadec-11-enoyl-sn-glycerol 3-phosphate ⇌ PPi + CDP-1,2-dioctadec-11-enoylglycerol in the cytosol. CDP-diacylglycerol synthetase (n-C18:1) (EC 2.7.7.41), no gene assigned.
- Glycerol-3-phosphate + CDP-1,2-dioctadec-11-enoylglycerol ⇌ CMP + Phosphatidylglycerophosphate dioctadec-11-enoyl in the cytosol. Phosphatidylglycerol synthase (n-C18:1) (EC 2.7.8.5), no gene assigned.
- H2O + Phosphatidylglycerophosphate dioctadec-11-enoyl → Phosphate + H+ + Phosphatidylglycerol dioctadec-11-enoyl in the cytosol. phosphatidylglycerol phosphate phosphatase (n-C18:1) (EC 3.1.3.27), no gene assigned.
- 2 S-Adenosyl-L-methionine + Phosphatidylglycerol dioctadec-11-enoyl → 2 S-Adenosyl-homocysteine + 2 H+ + cyclopropane phosphatidylglycerol dioctadec-11,12-cyclo-anoyl in the cytosol. cyclopropane fatty acid synthase (Phosphatidylglycerol, n-C18:0) (EC 2.1.1.79), no gene assigned.
- CTP + flavodoxin (reduced) ⇌ H2O + dCTP + flavodoxin (oxidized) in the cytosol. ribonucleoside-triphosphate reductase (CTP) (flavodoxin), no gene assigned.
- NADPH + H+ + flavodoxin (oxidized) ⇌ NADP + flavodoxin (reduced) in the cytosol. flavodoxin reductase (NADPH) (EC 1.18.1.2), no gene assigned.
- ATP + flavodoxin (reduced) ⇌ H2O + dATP + flavodoxin (oxidized) in the cytosol. ribonucleoside-triphosphate reductase (ATP) (flavodoxin), no gene assigned.
- H+ + dATP + 3-Phosphoglycerate ⇌ dADP + 1,3-Bisphospho-D-glycerate in the cytosol. rxn90003 (EC 2.7.2.3), no gene assigned.
- H+ + 3-Phosphoglycerate + dGTP ⇌ 1,3-Bisphospho-D-glycerate + dGDP in the cytosol. rxn90002 (EC 2.7.2.3), no gene assigned.
- CTP + Mevalonic acid → CDP + 5-phosphomevalonate in the cytosol. mevalonate kinase (ctp) (EC 2.7.1.36), no gene assigned.
- CTP + L-Cysteine + 4-phosphopantothenate → Phosphate + H+ + CDP + (R)-4'-Phosphopantothenoyl-L-cysteine in the cytosol. phosphopantothenate-cysteine ligase (EC 6.3.2.5), no gene assigned.
- CTP + 1,2-diisoheptadecanoyl-sn-glycerol 3-phosphate ⇌ PPi + CDP-1,2-diisoheptadecanoylglycerol in the cytosol. isoheptadecanoyl-phosphatidate cytidylyltransferase (EC 2.7.7.41), no gene assigned.
- Glycerol-3-phosphate + CDP-1,2-diisoheptadecanoylglycerol → CMP + Diisoheptadecanoylphosphatidylglycerophosphate in the cytosol. isoheptadecanoyl-CDPdiacylglycerol:sn-glycerol-3-phosphate 3-phosphatidyltransferase (EC 2.7.8.5), no gene assigned.
- H2O + Diisoheptadecanoylphosphatidylglycerophosphate → Phosphate + H+ + Diisoheptadecanoylphosphatidylglycerol in the cytosol. isoheptadecanoyl-Phosphatidylglycerophosphate phosphohydrolase (EC 3.1.3.27), no gene assigned.
- CTP + 1,2-dianteisoheptadecanoyl-sn-glycerol 3-phosphate ⇌ PPi + CDP-1,2-dianteisoheptadecanoylglycerol in the cytosol. anteisoheptadecanoyl-phosphatidate cytidylyltransferase (EC 2.7.7.41), no gene assigned.
- Glycerol-3-phosphate + CDP-1,2-dianteisoheptadecanoylglycerol → CMP + Dianteisoheptadecanoylphosphatidylglycerophosphate in the cytosol. anteisoheptadecanoyl-CDPdiacylglycerol:sn-glycerol-3-phosphate 3-phosphatidyltransferase (EC 2.7.8.5), no gene assigned.
- H2O + Dianteisoheptadecanoylphosphatidylglycerophosphate → Phosphate + H+ + Dianteisoheptadecanoylphosphatidylglycerol in the cytosol. anteisoheptadecanoyl-Phosphatidylglycerophosphate phosphohydrolase (EC 3.1.3.27), no gene assigned.
- CTP + 1,2-diisotetradecanoyl-sn-glycerol 3-phosphate ⇌ PPi + CDP-1,2-diisotetradecanoylglycerol in the cytosol. isotetradecanoyl-phosphatidate cytidylyltransferase (EC 2.7.7.41), no gene assigned.
- Glycerol-3-phosphate + CDP-1,2-diisotetradecanoylglycerol → CMP + Diisotetradecanoylphosphatidylglycerophosphate in the cytosol. isotetradecanoyl-CDPdiacylglycerol:sn-glycerol-3-phosphate 3-phosphatidyltransferase (EC 2.7.8.5), no gene assigned.
- H2O + Diisotetradecanoylphosphatidylglycerophosphate → Phosphate + H+ + Diisotetradecanoylphosphatidylglycerol in the cytosol. isotetradecanoyl-Phosphatidylglycerophosphate phosphohydrolase (EC 3.1.3.27), no gene assigned.
- CTP + 1,2-diisopentadecanoyl-sn-glycerol 3-phosphate ⇌ PPi + CDP-1,2-diisopentadecanoylglycerol in the cytosol. isopentadecanoyl-phosphatidate cytidylyltransferase (EC 2.7.7.41), no gene assigned.
- Glycerol-3-phosphate + CDP-1,2-diisopentadecanoylglycerol → CMP + Diisopentadecanoylphosphatidylglycerophosphate in the cytosol. isopentadecanoyl-CDPdiacylglycerol:sn-glycerol-3-phosphate 3-phosphatidyltransferase (EC 2.7.8.5), no gene assigned.
- H2O + Diisopentadecanoylphosphatidylglycerophosphate → Phosphate + H+ + Diisopentadecanoylphosphatidylglycerol in the cytosol. isopentadecanoyl-Phosphatidylglycerophosphate phosphohydrolase (EC 3.1.3.27), no gene assigned.
- CTP + 1,2-dianteisopentadecanoyl-sn-glycerol 3-phosphate ⇌ PPi + CDP-1,2-dianteisopentadecanoylglycerol in the cytosol. anteisopentadecanoyl-phosphatidate cytidylyltransferase (EC 2.7.7.41), no gene assigned.
- Glycerol-3-phosphate + CDP-1,2-dianteisopentadecanoylglycerol → CMP + Dianteisopentadecanoylphosphatidylglycerophosphate in the cytosol. anteisopentadecanoyl-CDPdiacylglycerol:sn-glycerol-3-phosphate 3-phosphatidyltransferase (EC 2.7.8.5), no gene assigned.
- H2O + Dianteisopentadecanoylphosphatidylglycerophosphate → Phosphate + H+ + Dianteisopentadecanoylphosphatidylglycerol in the cytosol. anteisopentadecanoyl-Phosphatidylglycerophosphate phosphohydrolase (EC 3.1.3.27), no gene assigned.
- CTP + 1,2-diisohexadecanoyl-sn-glycerol 3-phosphate ⇌ PPi + CDP-1,2-diisohexadecanoylglycerol in the cytosol. isohexadecanoyl-phosphatidate cytidylyltransferase (EC 2.7.7.41), no gene assigned.
- Glycerol-3-phosphate + CDP-1,2-diisohexadecanoylglycerol → CMP + Diisohexadecanoylphosphatidylglycerophosphate in the cytosol. isohexadecanoyl-CDPdiacylglycerol:sn-glycerol-3-phosphate 3-phosphatidyltransferase (EC 2.7.8.5), no gene assigned.
- H2O + Diisohexadecanoylphosphatidylglycerophosphate → Phosphate + H+ + Diisohexadecanoylphosphatidylglycerol in the cytosol. isohexadecanoyl-Phosphatidylglycerophosphate phosphohydrolase (EC 3.1.3.27), no gene assigned.
- ATP + D-Fructose → ADP + D-fructose-6-phosphate in the cytosol. ATP:D-fructose 6-phosphotransferase (EC 2.7.1.1, 2.7.1.4), no gene assigned.
- H2O + Glycerophosphodiester → Alcohol + Glycerol-3-phosphate in the cytosol. Glycerophosphodiester glycerophosphohydrolase (EC 3.1.4.46), no gene assigned.
- H2O + Alcohol + R-S-S-R → 2 RSH + ROOH in the cytosol. thiol-containing-reductant:hydroperoxide oxidoreductase (EC 1.11.1.15), no gene assigned.
- 2 RSH + ROOH ⇌ H2O + ROH + R-S-S-R in the cytosol. thiol-containing-reductant:hydroperoxide oxidoreductase (EC 1.11.1.15), no gene assigned.
- Glycerol-3-phosphate + 0.1 Palmitoyl-CoA + 0.03 strcoa + 0.03 Myristoyl-CoA + 0.07 fa11coa + 0.17 fa12coa + 0.01 fa1coa + 0.2 fa3coa + 0.34 fa4coa + 0.05 fa6coa ⇌ CoA + 0.01 1ag3p_BS in the cytosol. G3POA_BS (EC 2.3.1.15), no gene assigned.
- Glycerol-3-phosphate + 0.1 Palmitoyl-CoA + 0.03 strcoa + 0.03 Myristoyl-CoA + 0.07 Iso-C17:0 CoA + 0.17 Anteiso-C17:0 CoA + 0.01 Iso-C14:0 CoA + 0.2 Iso-C15:0 CoA + 0.34 Anteiso-C15:0 CoA + 0.05 Iso-C16:0 CoA ⇌ CoA + 0.01 1ag3p_BS in the cytosol. glycerol-3-phosphate O-acyltransferase (EC 2.3.1.15), no gene assigned.
- Glycerol-3-phosphate + Dodecanoyl-ACP → ACP + 1-dodecanoyl-sn-glycerol 3-phosphate in the cytosol. glycerol-3-phosphate acyltransferase (C12:0) (EC 2.3.1.15), no gene assigned.
- Tetradecenoyl-ACP + 1-tetradec-7-enoyl-sn-glycerol 3-phosphate ⇌ ACP + 1,2-ditetradec-7-enoyl-sn-glycerol 3-phosphate in the cytosol. 1-tetradec-7-enoyl-sn-glycerol 3-phosphate O-acyltransferase (n-C14:1) (EC 2.3.1.51), no gene assigned.
- Octadecenoyl-ACP + 1-octadec-11-enoyl-sn-glycerol 3-phosphate ⇌ ACP + 1,2-dioctadec-11-enoyl-sn-glycerol 3-phosphate in the cytosol. 1-octadec-7-enoyl-sn-glycerol 3-phosphate O-acyltransferase (n-C18:1) (EC 2.3.1.51), no gene assigned.
- Glycerol-3-phosphate + Tetradecenoyl-ACP ⇌ ACP + 1-tetradec-7-enoyl-sn-glycerol 3-phosphate in the cytosol. glycerol-3-phosphate acyltransferase (C14:1) (EC 2.3.1.15), no gene assigned.
- Glycerol-3-phosphate + Octadecenoyl-ACP ⇌ ACP + 1-octadec-11-enoyl-sn-glycerol 3-phosphate in the cytosol. glycerol-3-phosphate acyltransferase (C18:1) (EC 2.3.1.15), no gene assigned.
- H2O + 1-octadec-11-enoyl-sn-glycerol 3-phosphate → H+ + Glycerol-3-phosphate + octadecenoate in the cytosol. Lysophospholipase L1 (2-acylglycerophosphotidate, n-C18:1) (periplasm) (EC 3.1.1.5), no gene assigned.
- Glycerol-3-phosphate + Myristoyl-ACP → ACP + 1-tetradecanoyl-sn-glycerol 3-phosphate in the cytosol. glycerol-3-phosphate acyltransferase (C14:0) (EC 2.3.1.15), no gene assigned.
- Myristoyl-ACP + 1-tetradecanoyl-sn-glycerol 3-phosphate → ACP + 1,2-ditetradecanoyl-sn-glycerol 3-phosphate in the cytosol. 1-tetradecanoyl-sn-glycerol 3-phosphate O-acyltransferase (n-C14:0) (EC 2.3.1.51), no gene assigned.
- H2O + 1-tetradecanoyl-sn-glycerol 3-phosphate → H+ + Glycerol-3-phosphate + Myristic acid in the cytosol. Lysophospholipase L1 (2-acylglycerophosphotidate, n-C14:0) (periplasm) (EC 3.1.1.5), no gene assigned.
- Glycerol-3-phosphate + Palmitoyl-ACP → ACP + 1-hexadecanoyl-sn-glycerol 3-phosphate in the cytosol. glycerol-3-phosphate acyltransferase (C16:0) (EC 2.3.1.15), no gene assigned.
- Palmitoyl-ACP + 1-hexadecanoyl-sn-glycerol 3-phosphate → ACP + 1,2-dihexadecanoyl-sn-glycerol 3-phosphate in the cytosol. 1-hexadecanoyl-sn-glycerol 3-phosphate O-acyltransferase (n-C16:0) (EC 2.3.1.51), no gene assigned.
- H2O + 1-hexadecanoyl-sn-glycerol 3-phosphate → H+ + Glycerol-3-phosphate + Palmitate in the cytosol. Lysophospholipase L1 (2-acylglycerophosphotidate, n-C16:0) (periplasm) (EC 3.1.1.5), no gene assigned.
- Glycerol-3-phosphate + Hexadecenoyl-ACP → ACP + 1-hexadec-9-enoyl-sn-glycerol 3-phosphate in the cytosol. glycerol-3-phosphate acyltransferase (C16:1) (EC 2.3.1.15), no gene assigned.
- Hexadecenoyl-ACP + 1-hexadec-9-enoyl-sn-glycerol 3-phosphate → ACP + 1,2-dihexadec-9-enoyl-sn-glycerol 3-phosphate in the cytosol. 1-hexadec-7-enoyl-sn-glycerol 3-phosphate O-acyltransferase (n-C16:1) (EC 2.3.1.51), no gene assigned.
- H2O + 1-hexadec-9-enoyl-sn-glycerol 3-phosphate → H+ + Glycerol-3-phosphate + hexadecenoate in the cytosol. Lysophospholipase L1 (2-acylglycerophosphotidate, n-C16:1) (periplasm) (EC 3.1.1.5), no gene assigned.
- Glycerol-3-phosphate + Octadecanoyl-ACP → ACP + 1-octadecanoyl-sn-glycerol 3-phosphate in the cytosol. glycerol-3-phosphate acyltransferase (C18:0) (EC 2.3.1.15), no gene assigned.
- Octadecanoyl-ACP + 1-octadecanoyl-sn-glycerol 3-phosphate → ACP + 1,2-dioctadecanoyl-sn-glycerol 3-phosphate in the cytosol. 1-octadecanoyl-sn-glycerol 3-phosphate O-acyltransferase (n-C18:0) (EC 2.3.1.51), no gene assigned.
- H2O + 1-octadecanoyl-sn-glycerol 3-phosphate → H+ + Glycerol-3-phosphate + ocdca in the cytosol. Lysophospholipase L1 (2-acylglycerophosphotidate, n-C18:0) (periplasm) (EC 3.1.1.5), no gene assigned.
- Glycerol-3-phosphate + Palmitoyl-CoA → CoA + 1-hexadecanoyl-sn-glycerol 3-phosphate in the cytosol. palmitoyl-glycerol-3-phosphate O-acyltransferase (EC 2.3.1.15), no gene assigned.
- Palmitoyl-CoA + 1-hexadecanoyl-sn-glycerol 3-phosphate → CoA + 1,2-dihexadecanoyl-sn-glycerol 3-phosphate in the cytosol. palmitoyl-1-acylglycerol-3-phosphate O-acyltransferase (EC 2.3.1.51), no gene assigned.
- Glycerol-3-phosphate + Myristoyl-CoA → CoA + 1-tetradecanoyl-sn-glycerol 3-phosphate in the cytosol. myristoyl-glycerol-3-phosphate O-acyltransferase (EC 2.3.1.15), no gene assigned.
- Myristoyl-CoA + 1-tetradecanoyl-sn-glycerol 3-phosphate → CoA + 1,2-ditetradecanoyl-sn-glycerol 3-phosphate in the cytosol. myristoyl-1-acylglycerol-3-phosphate O-acyltransferase (EC 2.3.1.51), no gene assigned.
- Glycerol-3-phosphate + fa11coa → CoA + 1-isoheptadecanoyl-sn-glycerol 3-phosphate in the cytosol. isoheptadecanoyl-glycerol-3-phosphate O-acyltransferase (EC 2.3.1.15), no gene assigned.